D-Alanine metabolism in an organism or community that the file does not name
Subsystem of gapfilled_cpd00104_c0 (C-CoMP-STC/GEM-mit1002), a genome-scale metabolic model of an organism or community that the file does not name. It holds 3 reactions and 3 genes.
The model file names no subsystems; reactions are grouped by the subsystem or pathway that their identifiers have in BiGG, VMH, KEGG or MetaCyc, so a group may be only a fragment of its pathway.

reaction | equation | compartment | EC | gene rule | PMID
alanine racemase | L-Alanine <-> D-Alanine | cytosol | 5.1.1.1 | 527 | -
D-Alanine:2-oxoglutarate aminotransferase | 2-Oxoglutarate + D-Alanine <-> Pyruvate + D-Glutamate | cytosol | 2.6.1.21 | 2211 | -
D-AlanineD-Alanine ligase (ADP-forming) | ATP + 2 D-Alanine -> ADP + Phosphate + H+ + Ala-Ala | cytosol | 6.3.2.4 | 2920 | -